One subsystem of AGORA2 Enterococcus faecalis B4638, a genome-scale metabolic model of Enterococcus faecalis B4638, version 2.01: 14 reactions and 19 genes.

- 5-Deoxyadenosine + H2O -> 5-deoxyribose + Adenine in the cytosol. 5-deoxyadenosine nuclosidase, no gene assigned.
- S-Adenosyl-L-methionine + H+ -> S-Adenosylmethioninamine + CO2 in the cytosol. Adenosylmethionine Decarboxylase (EC 4.1.1.50), no gene assigned. Rhea 15984; KEGG R00178; MetaNetX MNXR95455.
- agmatinium(2+) + H2O -> N-Carbamoylputrescine + Ammonium in the cytosol. Agmantine deiminase (EC 3.5.3.12), encoded by SQM_RS08405. MetaNetX MNXR81576.
- L-arginine + H2O -> L-citrulline + Ammonium in the cytosol. Arginine deiminase (EC 3.5.3.6), encoded by SQM_RS04720. MetaNetX MNXR81722.
- ATP + CO2 + Ammonium <-> ADP + Carbamoyl phosphate + 2 H+ in the cytosol. Carbamate kinase (EC 2.7.2.2), encoded by SQM_RS06155 or SQM_RS16855 or SQM_RS04730 or SQM_RS08410. MetaNetX MNXR81878.
- 2-Oxoglutarate + erythro-4-hydroxy-L-glutamate(1-) -> 4-hydroxy-2-oxoglutarate(2-) + L-glutamate in the cytosol. L-Erythro-4-Hydroxyglutamate:2-Oxoglutarate Aminotransferase (EC 2.6.1.1), encoded by SQM_RS16065 or SQM_RS09120 or SQM_RS04785. MetaNetX MNXR33771.
- 4-hydroxy-2-oxoglutarate(2-) <-> glyoxylate + Pyruvate in the cytosol. 2-dehydro-3-deoxy-phosphogluconate aldolase (EC 4.1.2.14), encoded by (SQM_RS15805 or SQM_RS20015 or SQM_RS06330) and (SQM_RS15805 or SQM_RS20015 or SQM_RS06330). MetaNetX MNXR1487.
- ATP + L-glutamate -> ADP + L-Glutamate 5-phosphate in the cytosol. glutamate 5-kinase (EC 2.7.2.11), encoded by 1157408.3.81.peg. MetaNetX MNXR32778.
- L-Glutamate 5-phosphate + H+ + NADPH <-> L-Glutamate 5-semialdehyde + NADP+ + phosphate in the cytosol. Glutamate-5-semialdehyde dehydrogenase, reversible (EC 1.2.1.41), encoded by 1157408.3.80.peg. MetaNetX MNXR2454.
- N(2)-acetyl-L-ornithine + L-glutamate <-> N-acetyl-L-glutamate(2-) + Ornithine in the cytosol. ornithine transacetylase (EC 2.3.1.35), encoded by 1157408.3.2371_17.peg or 1157408.3.3027_17.peg. MetaNetX MNXR32051.
- 2-Oxoglutarate + Ornithine -> L-Glutamate 5-semialdehyde + L-glutamate in the cytosol. ornithine transaminase (EC 2.6.1.13), no gene assigned. MetaNetX MNXR32050.
- 5-Methylthioadenosine + H2O -> 5-Methylthio-D-ribose + Adenine in the cytosol. methylthioadenosine nucleosidase (EC 3.2.2.16), encoded by SQM_RS17405 and SQM_RS17405. MetaNetX MNXR3638.
- NADP+ + L-proline <-> 1-Pyrroline-5-carboxylate + 2 H+ + NADPH in the cytosol. L-ProlineNADP+ 5-oxidoreductase (EC 1.5.1.2), encoded by SQM_RS09460 or SQM_RS16295. MetaNetX MNXR7299.
- NAD+ + L-proline -> 1-Pyrroline-5-carboxylate + 2 H+ + NADH in the cytosol. L-ProlineNAD+ 5-Oxidoreductase (EC 1.5.1.2, 1.5.99.8), encoded by SQM_RS09460 or SQM_RS16295. Rhea 14108; KEGG R01248; MetaNetX MNXR102303.

Subsystem: Arginine and proline metabolism